One subsystem of Pan_Lac_Representatives-Multi (Chrats-Melkonian/mi_cheese), a genome-scale metabolic model of an organism or community that the file does not name: 191 reactions and 175 genes (part 2 of 2).

97. Deoxyadenylate kinase, EC 2.7.4.11, 2.7.4.13, 2.7.4.3
   ATP [C_c] + dAMP [cytosol] ⇌ ADP [C_c] + dADP [cytosol]
   Genes: OG309_CHCC3053_01236
   Rhea 23100, 23101; KEGG R01547; MetaNetX MNXR96117

98. Guanylate kinase  GMPdATP, EC 2.7.4.8
   GMP + dATP ⇌ dADP + GDP  (cytosol)
   Genes: OG317_CHCC6052_00406
   MetaNetX MNXR100145

99. Asparaginyl tRNA synthetase, EC 6.1.1.22
   L-Asparagine + TRNA Asn C10H17O10PR2 + ATP → Diphosphate + L-Asparaginyl-tRNA(Asn) + H+ + AMP  (C_c)
   Genes: OG483_CHCC11877_01071
   KEGG R03648; MetaNetX MNXR96064

100. Deoxyguanosine kinase, EC 2.7.1.113, 2.7.1.145, 2.7.1.74
   ATP [C_c] + Deoxyguanosine [cytosol] → ADP [C_c] + dGMP [cytosol] + H+ [C_c]
   Genes: OG26_CHCC11553_00945 or OG3543_CHCC3053_04913
   Rhea 19201, 19202; KEGG R01967; MetaNetX MNXR97323

101. Cardiolipin Synthase lactis specific
   0.02 Phospatidylglycerol Lactis specific ⇌ Glycerol + 0.01 Cardiolipin lactis specific  (C_c)
   Genes: OG1277_CHCC12076_02233

102. Sucrose hydrolyzing enzyme, EC 3.2.1.10, 3.2.1.20, 3.2.1.26, 3.2.1.48
   H2O + Sucrose → D-Glucose + D-Fructose  (C_c)
   Genes: OG1554_CHCC4421_00070
   KEGG R00801, R06087; MetaNetX MNXR104638

103. Maltose phosphorylase, EC 2.4.1.8
   Phosphate [cytosol] + Maltose [cytosol] ⇌ Beta D Glucose 1 phosphate [C_c] + D-Glucose [C_c]
   Genes: OG1508_NP_267833.1 or OG1507_CHCC11562_01836
   Rhea 21116, 21117; KEGG R01555, R06040; MetaNetX MNXR101717

104. B phosphoglucomutase, EC 5.4.2.6
   Beta D glucose 6 phosphate ⇌ Beta D Glucose 1 phosphate  (C_c)
   Genes: OG779_CHCC12087_01811
   Rhea 20113, 20114; KEGG R02728; MetaNetX MNXR102549

105. Lysyl tRNA synthetase
   TRNA(Lys) + ATP + L-Lysine → Diphosphate + L-Lysine-tRNA (Lys) + H+ + AMP  (C_c)
   Genes: OG455_CHCC3053_02423

106. 4 carboxymuconolactone decarboxylase, EC 4.1.1.44
   4-Carboxymuconolactone [C_c] → 5-Oxo-4,5-dihydrofuran-2-acetate [C_c] + CO2 [cytosol] + H+ [C_c]
   Genes: OG959_CHCC11563_00497 or OG1239_CHCC3053_02557
   KEGG R03470; MetaNetX MNXR94999

107. Imidazole glycerol 3 phosphate synthase, EC 2.4.2.-, 4.1.3.-
   L-Glutamine [C_c] + 5-[(5-phospho-1-deoxyribulos-1-ylamino)methylideneamino]-1-(5-phosphoribosyl)imidazole-4-carboxamide [cytosol] → L-Glutamate [C_c] + D-erythro-1-(Imidazol-4-yl)glycerol 3-phosphate [C_c] + 2 H+ [C_c] + 5-Amino-1-(5-Phospho-D-ribosyl)imidazole-4-carboxamide [cytosol]
   Genes: OG1145_CHCC12088_01657 and OG1185_CHCC11553_00939
   Rhea 24793, 24794; KEGG R04558; MetaNetX MNXR100811

108. maltose transport via ABC system, EC 3.6.3.19
   H2O [C_c] + Maltose [C_e] + ATP [C_c] → Phosphate [cytosol] + ADP [C_c] + H+ [C_c] + Maltose [cytosol]
   Genes: unknown gene and OG546_CHCC6052_00872

109. Alpha glucosidase, EC 3.2.1.20
   H2O [C_c] + Maltose [cytosol] → 2 D-Glucose [C_c]
   Genes: OG1554_CHCC4421_00070
   KEGG R00028; MetaNetX MNXR101350

110. Deoxyinosine kinase
   Deoxyinosine [cytosol] + ATP [C_c] → ADP [C_c] + dIMP [cytosol]
   Genes: OG26_CHCC11553_00945
   MetaNetX MNXR97464

111. D-alanine transport via proton symport
   D-Alanine [C_e] + H+ [C_e] ⇌ H+ [C_c] + D-Alanine [C_c]
   Genes: unknown gene or OG15_CHCC3027_01266
   Rhea 28903, 28904; MetaNetX MNXR97135

112. D Alanine lipoteichoic acid ligase
   0.01 Lipoteichoic acid n16 Lactis specific [C_c] + 6 ATP [C_c] + 6 D-Alanine [C_c] → 6 Phosphate [cytosol] + 6 ADP [C_c] + 0.01 Lipoteichoic acid n16 with 038 ala substitutions [C_c]
   Genes: OG517_CHCC11806_01525 and OG453_CHCC4433_01679 and OG497_CHCC11553_02138 and OG1020_CHCC12088_00991

113. NADH oxidase, EC 1.6.3.1, 1.6.3.3
   H+ [C_c] + O2 [cytosol] + NADH [cytosol] → NAD+ [cytosol] + Hydrogen peroxide [C_c]
   Genes: OG1062_CHCC12087_00256 or OG484_CHCC12087_00497
   Rhea 11264, 11265; KEGG R07171; MetaNetX MNXR102010

114. 3,4-Dihydroxy-2-butanone-4-phosphate synthase, EC 4.1.99.12
   D-Ribulose 5-phosphate [cytosol] → 3,4-dihydroxy-2-butanone 4-phosphate [C_c] + H+ [C_c] + Formate [cytosol]
   Genes: OG525_CHCC3053_02192
   KEGG R07281; MetaNetX MNXR97178

115. Phosphoribosylformylglycinamidine synthase, EC 6.3.5.3
   L-Glutamine [C_c] + N2-Formyl-N1-(5-phospho-D-ribosyl)glycinamide [C_c] + H2O [C_c] + ATP [C_c] → L-Glutamate [C_c] + 2-(Formamido)-N1-(5-phospho-D-ribosyl)acetamidine [C_c] + ADP [C_c] + Phosphate [cytosol] + 2 H+ [C_c]
   Genes: OG132_CHCC12088_02157 and OG1007_CHCC11806_02182 and OG304_CHCC11562_00670
   Rhea 17129, 17130; MetaNetX MNXR103165

116. Phosphoribosylaminoimidazole synthetase, EC 6.3.3.1
   2-(Formamido)-N1-(5-phospho-D-ribosyl)acetamidine [C_c] + ATP [C_c] → Phosphate [cytosol] + ADP [C_c] + H+ [C_c] + 5-amino-1-(5-phospho-D-ribosyl)imidazole [C_c]
   Genes: OG583_llmg_0987
   Rhea 23032, 23033; MetaNetX MNXR103157

117. 4 amino 5 hydroxymethyl 2 methylpyrimidine synthetase
   H2O [C_c] + 5-amino-1-(5-phospho-D-ribosyl)imidazole [C_c] → Glycolaldehyde [C_c] + Phosphate [cytosol] + 0.5 O2 [cytosol] + 4-Amino-5-hydroxymethyl-2-methylpyrimidine [cytosol]
   Genes: OG594_CHCC11877_00345 or OG570_CHCC12076_01451
   MetaNetX MNXR95633

118. Phosphoribosylaminoimidazole carboxylase, EC 4.1.1.21
   CO2 [cytosol] + 5-amino-1-(5-phospho-D-ribosyl)imidazole [C_c] → H+ [C_c] + 5-amino-1-(5-phospho-D-ribosyl)imidazole-4-carboxylate [cytosol]
   Genes: OG549_CHCC12088_00753 and OG335_CHCC11806_02203
   Rhea 10792, 10793; MetaNetX MNXR95646

119. Aconitate hydratase, EC 4.2.1.3
   Citrate [C_c] → Isocitrate [cytosol]
   Genes: OG1609_CHCC6086_00979
   Rhea 10336, 10337; KEGG R01324; MetaNetX MNXR95384 Closed in the default model.

120. Malolactic enzyme
   L-Malate [C_c] + H+ [C_c] → CO2 [cytosol] + L-Lactate [C_c]
   Genes: OG2845_CHCC11562_00553

121. Thymidine kinase GTPThymidine
   Thymidine [C_c] + GTP [cytosol] → H+ [C_c] + DTMP [C_c] + GDP [cytosol]
   Genes: OG324_CHCC3053_01302

122. Thymidylate synthase, EC 2.1.1.45
   dUMP [cytosol] + 5,10-Methylenetetrahydrofolate [cytosol] ⇌ DTMP [C_c] + 7,8-Dihydrofolate [C_c]
   Genes: OG672_CHCC11547_00487
   Rhea 12104, 12105; KEGG R02101; MetaNetX MNXR104889

123. Cystathionine g lyase, EC 4.4.1.1
   H2O [C_c] + L-Cystathionine [cytosol] → L-Cysteine [C_c] + 2-Oxobutanoate [C_c] + Ammonium [cytosol]
   Genes: OG543_CHCC3370_01694
   Rhea 14005, 14006; KEGG R01001; MetaNetX MNXR97012

124. Cysteinyl tRNA synthetase
   TRNA(Cys) + L-Cysteine + ATP → Diphosphate + H+ + L-Cysteinyl-tRNA(Cys) + AMP  (C_c)
   Genes: OG172_CHCC3053_01133

125. Naphthoate synthase, EC 4.1.3.36
   O-Succinylbenzoyl-CoA → 1,4-Dihydroxy-2-naphthoate + CoA  (C_c)
   Genes: OG641_CHCC3027_00050
   Rhea 15525, 15526; KEGG R04150; MetaNetX MNXR102012

126. 1 4 dihydroxy 2 naphthoate octaprenyltransferase
   All-trans-Octaprenyl diphosphate [C_c] + NAD+ [cytosol] + 1,4-Dihydroxy-2-naphthoate [C_c] → Diphosphate [C_c] + CO2 [cytosol] + 2-Demethylmenaquinone 8 [C_c] + NADH [cytosol]
   Genes: OG1301_CHCC5614_00430

127. Acetyl diaminopimelate deacetylase
   H2O + H+ + N6 Acetyl LL 2 6 diaminoheptanedioate → Acetate + LL-2,6-Diaminoheptanedioate  (C_c)
   Genes: OG547_CHCC6086_00264

128. Acetate kinase, EC 2.7.2.1, 2.7.2.15
   Acetate + ATP ⇌ ADP + Acetyl phosphate  (C_c)
   Genes: unknown gene or OG2501_CHCC4421_02023
   Rhea 11352, 11353; KEGG R00315; MetaNetX MNXR95269

129. Formylmethionine deformylase, EC 3.5.1.31
   H2O [C_c] + N Formyl L methionine [C_c] → Formate [cytosol] + L-Methionine [C_c]
   Genes: OG799_CHCC11563_00705
   Rhea 17781, 17782; KEGG R00653; MetaNetX MNXR99603

130. Methionyl tRNA synthetase
   TRNA(Met) + ATP + L-Methionine → Diphosphate + H+ + L-Methionyl-tRNA (Met) + AMP  (C_c)
   Genes: OG140_CHCC3053_02307

131. Tetrahydrodipicolinate succinylase, EC 2.3.1.117
   H2O [C_c] + Succinyl-CoA [C_c] + 2,3,4,5-Tetrahydrodipicolinate [cytosol] → CoA [C_c] + N-Succinyl-2-L-amino-6-oxoheptanedioate [C_c]
   Genes: OG280_CHCC12076_01062
   Rhea 17325, 17326; KEGG R04365; MetaNetX MNXR104806

132. Thymidine phosphorylase, EC 2.4.2.2, 2.4.2.4
   Phosphate [cytosol] + Thymidine [C_c] ⇌ Thymine [C_c] + 2-Deoxy-D-ribose 1-phosphate [cytosol]
   Genes: OG1282_CHCC3370_01119
   Rhea 16037, 16038; KEGG R01570; MetaNetX MNXR104887

133. NMN permease
   NMN [C_e] → NMN [cytosol]
   Genes: OG1315_CHCC12088_02083
   Rhea 28482, 28483; MetaNetX MNXR101972

134. Salicin 6 phosphate glucohydrolase, EC 3.2.1.86
   H2O + Salicin 6-phosphate → 2 Hydroxymethyl phenol + D-Glucose 6-phosphate  (C_c)
   Genes: OG3397_CHCC7249_00473
   MetaNetX MNXR95104

135. Glucose 6 phosphate isomerase, EC 5.1.3.15, 5.3.1.9
   D-Glucose 6-phosphate ⇌ Beta D glucose 6 phosphate  (C_c)
   Genes: OG183_CHCC3053_01284
   MetaNetX MNXR99909

136. ATP synthase three protons for one ATP
   Phosphate [cytosol] + ADP [C_c] + 3 H+ [C_e] ⇌ H2O [C_c] + ATP [C_c] + 2 H+ [C_c]
   Genes: OG173_llmg_1946 and OG629_CHCC3053_01315 and OG1029_CHCC7249_01770 and OG750_CHCC11806_01536 and OG1204_CHCC11562_01075 and OG882_CHCC4421_03093 and OG161_CHCC3053_01314 and OG934_CHCC4433_02417

137. L valine reversible transport via proton symport
   L-Valine [C_e] + H+ [C_e] ⇌ H+ [C_c] + L-Valine [C_c]
   Genes: OG1682_CHCC4421_00875
   MetaNetX MNXR105188

138. Ketol-acid reductoisomerase (2-Acetolactate), EC 1.1.1.86
   (S)-2-Aceto-2-hydroxybutanoate [C_c] + H+ [C_c] + NADPH [cytosol] ⇌ (R)-2,3-Dihydroxy-3-methylpentanoate [C_c] + NADP+ [cytosol]
   Genes: OG1406_CHCC7249_02031
   Rhea 13493, 13494; MetaNetX MNXR100902

139. Aldose 1 epimerase
   D-Galactose ⇌ Alpha D galactose  (C_c)
   Genes: OG1108_CHCC11877_01284

140. Galactokinase
   Alpha D galactose + ATP → Alpha-D-Galactose 1-phosphate + H+ + ADP  (C_c)
   Genes: OG102_CHCC5614_01557

141. Galactose 1 phosphate uridylyltransferase, EC 2.7.7.10, 2.7.7.64
   Alpha-D-Galactose 1-phosphate [C_c] + UTP [C_c] + H+ [C_c] ⇌ UDPgalactose [cytosol] + Diphosphate [C_c]
   Genes: OG165_CHCC7249_00634
   Rhea 14209, 14210; KEGG R00502; MetaNetX MNXR100014

142. Guanylate kinase (GMP:ATP), EC 2.7.4.8
   GMP [cytosol] + ATP [C_c] ⇌ ADP [C_c] + GDP [cytosol]
   Genes: OG317_CHCC6052_00406
   Rhea 20780, 20781; KEGG R00332; MetaNetX MNXR100144

143. L-methionine transport via ABC system
   H2O [C_c] + L-Methionine [C_e] + ATP [C_c] → Phosphate [cytosol] + L-Methionine [C_c] + ADP [C_c] + H+ [C_c]
   Genes: (OG761_CHCC5614_00556 and OG555_CHCC4421_02810 and unknown gene) or (OG4_CHCC12087_01670 and OG761_CHCC5614_00556 and OG555_CHCC4421_02810) or (OG761_CHCC5614_00556 and OG555_CHCC4421_02810 and unknown gene) or (OG761_CHCC5614_00556 and OG555_CHCC4421_02810 and unknown gene)
   Rhea 29779, 29780; MetaNetX MNXR101489

144. Peptidoglycan glycosyltransferase
   Undecaprenyl-diphospho-N-acetylmuramoyl-(N-acetylglucosamine)-L-alanyl-D-glutamyl-L-lysyl-D-alanyl-D-alanine → Peptidoglycan + Undecaprenyl diphosphate  (C_c)
   Genes: (OG401_CHCC11553_01379 and OG408_CHCC4433_01113 and OG398_CHCC7249_01093) or (OG401_CHCC11553_01379 and OG408_CHCC4433_01113 and OG1054_CHCC4421_04361)

145. UDP-N-acetylmuramoyl-L-alanyl-D-glutamyl-meso-2,6-diaminopimelate synthetase, EC 6.3.2.13
   meso-2,6-Diaminoheptanedioate [cytosol] + UDP-N-acetylmuramoyl-L-alanyl-D-glutamate [C_c] + ATP [C_c] → ADP [C_c] + Phosphate [cytosol] + UDP-N-acetylmuramoyl-L-alanyl-D-gamma-glutamyl-meso-2,6-diaminopimelate [C_c] + H+ [C_c]
   Genes: OG458_CHCC4433_01865
   MetaNetX MNXR105013

146. UDP N acetylmuramoyl L alanyl D glutamyl L lysyl D alanyl D alanine synthetase alpha glutamate, EC 6.3.2.10, 6.3.2.4
   D-Alanyl-D-alanine [cytosol] + UDP-N-acetylmuramoyl-L-alanyl-D-glutamyl-L-lysine [C_c] + ATP [C_c] → ADP [C_c] + Phosphate [cytosol] + UDP-N-acetylmuramoyl-L-alanyl-D-glutamyl-L-lysyl-D-alanyl-D-alanine [C_c]
   Genes: OG1077_CHCC2289_00319
   MetaNetX MNXR105087

147. L alanine reversible transport via proton symport
   L-Alanine [C_e] + H+ [C_e] ⇌ H+ [C_c] + L-Alanine [cytosol]
   Genes: unknown gene or OG15_CHCC3027_01266
   Rhea 29443, 29444; MetaNetX MNXR95704

148. Alanyl tRNA synthetase
   L-Alanine [cytosol] + TRNA(Ala) [C_c] + ATP [C_c] → Diphosphate [C_c] + L-Alanyl-tRNA(Ala) [C_c] + H+ [C_c] + AMP [C_c]
   Genes: OG122_CHCC3053_01370

149. Uridine kinase (GTP:Uridine), EC 2.7.1.48
   Uridine [C_c] + GTP [cytosol] → H+ [C_c] + UMP [C_c] + GDP [cytosol]
   Genes: OG812_CHCC3053_05970
   Rhea 27650, 27651; KEGG R00968; MetaNetX MNXR105163

150. Uridine kinase  ATPUridine, EC 2.7.1.213, 2.7.1.48
   Uridine + ATP → ADP + H+ + UMP  (C_c)
   Genes: OG812_CHCC3053_05970
   Rhea 16825, 16826; KEGG R00964; MetaNetX MNXR105162

151. Pyrimidine nucleoside phosphorylase pyrimidine nucleoside
   Phosphate [cytosol] + Pyrimidine nucleoside [C_c] ⇌ Pyrimidine [C_c] + alpha-D-Ribose 1-phosphate [cytosol]
   Genes: OG1282_CHCC3370_01119

152. Pyrimidine-nucleoside phosphorylase (cytosine), EC 2.4.2.2
   Cytosine [cytosol] + alpha-D-Ribose 1-phosphate [cytosol] ⇌ Cytidine [C_c] + Phosphate [cytosol]
   Genes: OG1282_CHCC3370_01119
   KEGG R02296; MetaNetX MNXR103376

153. ATP:cytidine 5'-phosphotransferase, EC 2.7.1.213, 2.7.1.48
   ATP [C_c] + Cytidine [C_c] → ADP [C_c] + H+ [C_c] + CMP [cytosol]
   Genes: OG812_CHCC3053_05970
   Rhea 24674, 24675; KEGG R00513; MetaNetX MNXR97041

154. Cytidine kinase (GTP), EC 2.7.1.213, 2.7.1.48
   Cytidine [C_c] + GTP [cytosol] → GDP [cytosol] + H+ [C_c] + CMP [cytosol]
   Genes: OG812_CHCC3053_05970
   Rhea 28162, 28163; KEGG R00517; MetaNetX MNXR97042

155. ITP:cytidine 5'-phosphotransferase, EC 2.7.1.48
   ITP [cytosol] + Cytidine [C_c] → IDP [cytosol] + H+ [C_c] + CMP [cytosol]
   Genes: OG812_CHCC3053_05970
   KEGG R00962; MetaNetX MNXR100885

156. Pyrimidine-nucleoside phosphorylase (cytosine), EC 2.4.2.2
   Cytosine [cytosol] + alpha-D-Ribose 1-phosphate [cytosol] → Cytidine [C_c] + Phosphate [cytosol]
   Genes: OG1282_CHCC3370_01119
   KEGG R02296; MetaNetX MNXR103376

157. 3 hydroxyisobutyrate dehydrogenase
   3-Hydroxy-2-methylpropanoate [C_c] + NAD+ [cytosol] → 2-Methyl-3-oxopropanoate [C_c] + H+ [C_c] + NADH [cytosol]
   Genes: OG2216_CHCC4421_03433
   MetaNetX MNXR100632

158. 1 2 diacylglycerol 3 glucosyltransferase Lactis specific
   2 UDPglucose + 0.01 1 2 diacylglycerol lactis specific → 2 UDP + 0.01 Diglucosyl 1 2 diacylglycerol + 2 H+  (C_c)
   Genes: OG586_CHCC3053_05006 and OG485_CHCC2289_00745

159. Deoxyribokinase, EC 2.7.1.15
   Deoxyribose [C_c] + ATP [C_c] → 2-Deoxy-D-ribose 5-phosphate [cytosol] + H+ [C_c] + ADP [C_c]
   Genes: OG1575_CHCC11553_01137
   KEGG R02750; MetaNetX MNXR97781

160. Adenylate kinase, EC 2.7.4.3
   ATP + AMP ⇌ 2 ADP  (C_c)
   Genes: OG309_CHCC3053_01236
   Rhea 12973, 12974; KEGG R00127; MetaNetX MNXR95450

161. Adenylate kinase (Inorganic triphosphate), EC 2.7.4.3
   AMP + Inorganic triphosphate ⇌ Diphosphate + ADP  (C_c)
   Genes: OG309_CHCC3053_01236
   MetaNetX MNXR95451

162. Diphosphate transport in via ABC system
   Diphosphate [C_e] + H2O [C_c] + ATP [C_c] → Diphosphate [C_c] + Phosphate [cytosol] + ADP [C_c] + H+ [C_c]
   Genes: OG10_CHCC13371_00275 and unknown gene and OG20_CHCC11877_00483 and OG261_CHCC11877_00485 and OG267_llmg_1898
   MetaNetX MNXR103111

163. Dihydoorotic acid dehydrogenase NAD
   (S)-Dihydroorotate [C_c] + NAD+ [cytosol] → Orotate [C_c] + H+ [C_c] + NADH [cytosol]
   Genes: OG707_CHCC6052_00565 and OG247_CHCC10675_01251 Closed in the default model.

164. Dihydoorotic acid dehydrogenase  irreversible, EC 1.3.99.11
   (S)-Dihydroorotate [C_c] + O2 [cytosol] ⇌ Orotate [C_c] + Hydrogen peroxide [C_c]
   Genes: OG617_NP_267708.1 or (OG707_CHCC6052_00565 and OG247_CHCC10675_01251)
   Rhea 15441, 15442; MetaNetX MNXR97426

165. 6-phospho-beta-glucosidase
   H2O + 6-Phospho-beta-D-glucosyl-(1,4)-D-glucose → D-Glucose 6-phosphate + D-Glucose  (C_c)
   Genes: OG179_CHCC3053_03910 or OG3397_CHCC7249_00473
   MetaNetX MNXR96242

166. Deoxycytidine kinase, EC 2.7.1.145, 2.7.1.213, 2.7.1.74
   ATP + Deoxycytidine ⇌ ADP + H+ + DCMP  (C_c)
   Genes: OG812_CHCC3053_05970
   Rhea 46040, 46041; KEGG R01666; MetaNetX MNXR95433

167. DCMP deaminase
   H2O [C_c] + DCMP [C_c] → dUMP [cytosol] + Ammonia [C_c]
   Genes: OG920_NP_267297.1

168. Uridylate kinase (dUMP), EC 2.7.4.13, 2.7.4.4, 2.7.4.9
   dUMP [cytosol] + ATP [C_c] → ADP [C_c] + dUDP [cytosol]
   Genes: OG292_CHCC3053_03407
   Rhea 30655, 30656; KEGG R02098; MetaNetX MNXR105160

169. Aspartate racemase, EC 5.1.1.13
   D-Aspartate ⇌ L-Aspartate  (C_c)
   Genes: OG748_CHCC12001_00864
   Rhea 14973, 14974; KEGG R00491; MetaNetX MNXR96097

170. GTP cyclohydrolase II
   3 H2O [C_c] + GTP [cytosol] → Diphosphate [C_c] + 2 H+ [C_c] + Formate [cytosol] + 2 5 Diamino 6 hydroxy 4 5 phosphoribosylamino pyrimidine [C_c]
   Genes: OG525_CHCC3053_02192
   MetaNetX MNXR100454

171. Diaminohydroxyphosphoribosylaminopyrimidine deaminase
   H2O [C_c] + H+ [C_c] + 2 5 Diamino 6 hydroxy 4 5 phosphoribosylamino pyrimidine [C_c] → Ammonium [cytosol] + 5-Amino-6-(5'-phosphoribosylamino)uracil [C_c]
   Genes: OG1770_CHCC10675_00114
   MetaNetX MNXR97430

172. 5-amino-6-(5-phosphoribosylamino)uracil reductase, EC 1.1.1.193
   NADPH [cytosol] + H+ [C_c] + 5-Amino-6-(5'-phosphoribosylamino)uracil [C_c] → NADP+ [cytosol] + 5-Amino-6-(5'-phosphoribitylamino)uracil [C_c]
   Genes: OG1770_CHCC10675_00114
   Rhea 17845, 17846; KEGG R03458; MetaNetX MNXR95898

173. 3R 3 Hydroxybutanoyl acyl carrier proteinNADP oxidoreductase
   Acetoacetyl acyl carrier protein [C_c] + NADPH [cytosol] + H+ [C_c] → NADP+ [cytosol] + 3R 3 Hydroxybutanoyl acyl carrier protein [C_c]
   Genes: OG290_CHCC12087_00267

174. 3R 3 Hydroxybutanoyl acyl carrier protein hydro lyase
   3R 3 Hydroxybutanoyl acyl carrier protein → H2O + But 2 enoyl acyl carrier protein  (C_c)
   Genes: OG343_CHCC4421_04168 or OG928_CHCC11563_01649

175. Butyryl acyl carrier proteinmalonyl CoA C acyltransferase
   H+ [C_c] + NADH [cytosol] + But 2 enoyl acyl carrier protein [C_c] → Butyryl acyl carrier protein [C_c] + NAD+ [cytosol]
   Genes: OG287_CHCC3053_03338

176. Chitinase intracellular
   H2O [C_c] + Chitin monomer [C_c] → N-Acetyl-D-glucosamine [cytosol]
   Genes: OG1068_CHCC3027_01653

177. NADH oxidase H2O forming
   2 H+ [C_c] + O2 [cytosol] + 2 NADH [cytosol] → 2 H2O [C_c] + 2 NAD+ [cytosol]
   Genes: OG1062_CHCC12087_00256 or OG484_CHCC12087_00497 Closed in the default model.

178. Glycyl tRNA synthetase
   Glycine + TRNA(Gly) + ATP → Diphosphate + H+ + Glycyl-tRNA(Gly) + AMP  (C_c)
   Genes: OG250_CHCC4433_00740 and OG137_CHCC3053_05601

179. Phosphoribosyl-ATP pyrophosphatase, EC 3.6.1.31
   H2O + 1-(5-Phosphoribosyl)-ATP → Diphosphate + H+ + 1-(5-Phosphoribosyl)-AMP  (C_c)
   Genes: OG795_CHCC6086_01399
   Rhea 22828, 22829; KEGG R04035; MetaNetX MNXR103155

180. Phosphoribosyl AMP cyclohydrolase, EC 3.5.4.19
   H2O + H+ + 1-(5-Phosphoribosyl)-AMP → 1-(5-Phosphoribosyl)-5-[(5-phosphoribosylamino)methylideneamino]imidazole-4-carboxamide  (C_c)
   Genes: OG795_CHCC6086_01399
   Rhea 20049, 20050; KEGG R04037; MetaNetX MNXR103154

181. Carbamate kinase, EC 2.7.2.2
   CO2 [cytosol] + Ammonium [cytosol] + ATP [C_c] ⇌ Carbamoyl phosphate [C_c] + ADP [C_c] + 2 H+ [C_c]
   Genes: unknown gene or OG28_NP_267852.1
   Rhea 10152, 10153; KEGG R00150; MetaNetX MNXR96482

182. Histidyl tRNA synthetase
   L-Histidine [cytosol] + TRNA(His) [C_c] + ATP [C_c] → Diphosphate [C_c] + L-Histidyl-tRNA(His) [C_c] + H+ [C_c] + AMP [C_c]
   Genes: OG193_CHCC3370_01221 or OG1571_CHCC4421_00431

183. Glycerol-3-phosphate dehydrogenase (FAD), EC 1.1.5.3, 1.1.99.5
   Glycerol 3-phosphate [C_c] + FAD [C_c] ⇌ FADH2 [C_c] + Dihydroxyacetone phosphate [cytosol]
   Genes: OG1925_CHCC7249_01554
   Rhea 31283, 31284; KEGG R00848; MetaNetX MNXR99875

184. Glycerol-3-phosphate dehydrogenase (NADP), EC 1.1.1.94
   Glycerol 3-phosphate [C_c] + NADP+ [cytosol] ⇌ NADPH [cytosol] + H+ [C_c] + Dihydroxyacetone phosphate [cytosol]
   Genes: OG229_CHCC7249_01477
   Rhea 11096, 11097; KEGG R00844; MetaNetX MNXR99877

185. Glycerol 3 phosphate dehydrogenase  NAD, EC 1.1.1.8, 1.1.1.94
   H+ [C_c] + Dihydroxyacetone phosphate [cytosol] + NADH [cytosol] ⇌ Glycerol 3-phosphate [C_c] + NAD+ [cytosol]
   Genes: OG229_CHCC7249_01477
   Rhea 11092, 11093; KEGG R00842; MetaNetX MNXR99876

186. Glycerol 3 phosphate dehydrogenase  menaquinone 7
   Glycerol 3-phosphate [C_c] + Menaquinone 7 [C_c] → Menaquinol 7 [C_c] + Dihydroxyacetone phosphate [cytosol]
   Genes: OG1925_CHCC7249_01554
   MetaNetX MNXR99879 Closed in the default model.

187. Alkaline phosphatase, EC 3.1.3.-, 3.1.3.1, 3.1.3.2
   H2O [C_c] + Dihydroxyacetone phosphate [cytosol] → Phosphate [cytosol] + Dihydroxyacetone [C_c]
   Genes: OG310_CHCC5614_00307
   Rhea 51728, 51729; KEGG R01010; MetaNetX MNXR95764

188. Menaquinol oxidase  71 protons
   2 H+ [C_c] + 0.5 O2 [cytosol] + Menaquinol 7 [C_c] → Menaquinone 7 [C_c] + H2O [C_c] + 2 H+ [C_e]
   Genes: OG430_NP_266862.2 and OG587_CHCC11877_02036 and OG456_CHCC3053_04377 and OG429_CHCC3370_00101
   MetaNetX MNXR97037 Closed in the default model.

189. NADH dehydrogenase  Menaquinone 7  no proton
   Menaquinone 7 [C_c] + H+ [C_c] + NADH [cytosol] → NAD+ [cytosol] + Menaquinol 7 [C_c]
   Genes: OG413_CHCC6052_00261 or OG1514_CHCC6086_02416
   Rhea 35559, 35560; MetaNetX MNXR101871 Closed in the default model.

190. Succinate dehydrogenase, EC 1.3.5.1
   FAD [C_c] + Succinate [cytosol] ⇌ FADH2 [C_c] + Fumarate [cytosol]
   Genes: OG689_CHCC11877_00344
   Rhea 30343, 30344; KEGG R00408; MetaNetX MNXR99636

191. Fumarate reductase NADH
   Fumarate [cytosol] + H+ [C_c] + NADH [cytosol] ⇌ Succinate [cytosol] + NAD+ [cytosol]
   Genes: OG452_NP_267280.1

Subsystem: Exchange